Cardiolipin Biosynthesis CL(a-13:0/20:0/i-20:0/i-22:0) (SMP0245995)

Organism: Homo sapiens
Category: Metabolite Pathway / Metabolic

Description
Cardiolipin (CL) is an important component of the inner mitochondrial membrane where it constitutes about 20% of the total lipid composition. It is essential for the optimal function of numerous enzymes that are involved in mitochondrial energy metabolism (Wikipedia). Cardiolipin biosynthesis occurs mainly in the mitochondria, but there also exists an alternative synthesis route for CDP-diacylglycerol that takes place in the endoplasmic reticulum. This second route may supplement this pathway. All membrane-localized enzymes are coloured dark green in the image. First, dihydroxyacetone phosphate (or glycerone phosphate) from glycolysis is used by the cytosolic enzyme glycerol-3-phosphate dehydrogenase [NAD(+)] to synthesize sn-glycerol 3-phosphate. Second, the mitochondrial outer membrane enzyme glycerol-3-phosphate acyltransferase esterifies an acyl-group to the sn-1 position of sn-glycerol 3-phosphate to form 1-acyl-sn-glycerol 3-phosphate (lysophosphatidic acid or LPA). Third, the enzyme 1-acyl-sn-glycerol-3-phosphate acyltransferase converts LPA into phosphatidic acid (PA or 1,2-diacyl-sn-glycerol 3-phosphate) by esterifying an acyl-group to the sn-2 position of the glycerol backbone. PA is then transferred to the inner mitochondrial membrane to continue cardiolipin synthesis. Fourth, magnesium-dependent phosphatidate cytidylyltransferase catalyzes the conversion of PA into CDP-diacylglycerol. Fifth, CDP-diacylglycerol--glycerol-3-phosphate 3-phosphatidyltransferase synthesizes phosphatidylglycerophosphate (PGP). Sixth, phosphatidylglycerophosphatase and protein-tyrosine phosphatase dephosphorylates PGP to form phosphatidylglycerol (PG). Last, cardiolipin synthase catalyzes the synthesis of cardiolipin by transferring a phosphatidyl group from a second CDP-diacylglycerol to PG. It requires a divalent metal cation cofactor.

Reactions among these elements
1. Dihydroxyacetone phosphate + NADH => Glycerol 3-phosphate + NAD; enzyme: Glycerol-3-phosphate dehydrogenase [NAD(+)], cytoplasmic (GPD1)
2. Anteisotridecanoyl-CoA + Glycerol 3-phosphate => Coenzyme A + LysoPA(a-13:0/0:0); enzyme: Glycerol-3-phosphate acyltransferase (GPAM)

Proteins
Glycerol-3-phosphate dehydrogenase [NAD(+)], cytoplasmic (GPD1, P21695); 1-Acyl-sn-glycerol-3-phosphate acyltransferase epsilon (AGPAT5, Q9NUQ2); Phosphatidate cytidylyltransferase 2 (CDS2, O95674); CDP-diacylglycerol--glycerol-3-phosphate 3-phosphatidyltransferase, mitochondrial (PGS1, Q32NB8); Phosphatidylglycerophosphatase and protein-tyrosine phosphatase 1 (PTPMT1, Q8WUK0); Cardiolipin synthase (CRLS1, Q9UJA2); Glycerol-3-phosphate acyltransferase

Genes in the diagram
GPAM

Metabolites
Anteisotridecanoyl-CoA; CDP-DG(i-20:0/i-22:0); Coenzyme A; Cytidine monophosphate; Cytidine triphosphate; Dihydroxyacetone phosphate; Eicosanoyl-CoA; Glycerol 3-phosphate; Hydrogen Ion; LysoPA(a-13:0/0:0); NAD; NADH; PG(16:0/16:0); Phosphate; Pyrophosphate; Water

References
PMID 16678169, PMID 21173190, PMID 22409430, PMID 18238778, PMID 16460752, PMID 24549054, PMID 7772607, PMID 14702039, PMID 17974005